One subsystem of 1283.980 (emmamglass/PATHGENN), a genome-scale metabolic model of Staphylococcus haemolyticus: 5 reactions and 3 genes.
The model file names no subsystems; reactions are grouped by the subsystem or pathway that their identifiers have in BiGG, VMH, KEGG or MetaCyc, so a group may be only a fragment of its pathway.
Gene identifiers with a prefix, such as sha:SH1172, appear to be sequence matches in KEGG and can belong to other species.

reaction | equation | compartment | EC | gene rule | PMID
D-Arginine:2-oxoglutarate aminotransferase | D-Arginine + 2-Oxo acid <-> 2-Oxo-5-guanidinopentanoate + D-Amino acid | cytosol | 2.6.1.21 | sha:SH1172 | -
D-Ornithine:2-oxoglutarate aminotransferase | D-Ornithine + 2-Oxo acid <-> 2-Oxo-5-aminovalerate + D-Amino acid | cytosol | 2.6.1.21 | sha:SH1172 | -
Ornithine Racemase | Ornithine <-> D-Ornithine | cytosol | 5.1.1.10, 5.1.1.12, 5.1.1.9 | sha:SH0862 | -
D-Threo-2,4-Diaminopentanoate:Nadp+ Oxidoreductase(Deaminating) | 2,4-Diaminopentanoate + H2O + NADP <-> 2-Amino-4-oxopentanoate + NADPH + NH3 + H+ | cytosol | 1.4.1.12 | mdu:MDUV_00200 | -
D-threo-2,4-diaminopentanoate:NAD+ oxidoreductase (deaminating) | H2O + NAD + 2,4-Diaminopentanoate <-> NADH + NH3 + H+ + 2-Amino-4-oxopentanoate | cytosol | 1.4.1.12 | mdu:MDUV_00200 | -

Genes: sha:SH1172, sha:SH0862, mdu:MDUV_00200

Subsystem: D-Arginine and D-ornithine metabolism